Glycerolipid metabolism in an organism or community that the file does not name
Subsystem of Lactocaseibacillus rhamnosus GG ATCC53103 (LGG) (RLChang-Lab/iGR413-LGG), a genome-scale metabolic model of an organism or community that the file does not name. It holds 20 reactions and 6 genes.

- Coenzyme A + 12-methyl-tetra-decanoyl-ACP ⇌ Acyl carrier Protein + fa4coa,Anteiso-C15:0 CoA Anteisopentadecanoyl-CoA in the cytosol. 12-methyl-tetra-decanoyl-ACP[acyl-carrier-protein] transferase (EC 2.3.1.180), encoded by A0A809NFD8.
- Acyl carrier Protein + isobutyryl-CoA(4-) ⇌ Coenzyme A + 2-methylpropionyl-ACP,isobutyryl-ACP` in the cytosol. 2-methylpropionyl-CoA[acyl-carrier-protein] transferase (EC 2.3.1.180), encoded by A0A809NFD8.
- Coenzyme A + 14-methyl-pentadecanoyl-ACP ⇌ Acyl carrier Protein + fa6coa,Iso-C16:0 CoA Isohexadecanoyl-CoA in the cytosol. 14-methyl-pentadecanoyl-ACP[acyl-carrier-protein] transferase (EC 2.3.1.180), encoded by A0A809NFD8.
- Coenzyme A + 15-methyl-hexa-decanoyl-ACP ⇌ Acyl carrier Protein + fa11coa, Iso-C17:0 CoA Isoheptadecanoyl-CoA in the cytosol. 15-methyl-hexa-decanoyl-ACP[acyl-carrier-protein] transferase (EC 2.3.1.180), encoded by A0A809NFD8.
- Coenzyme A + 13-methyl-tetra-decanoyl-ACP ⇌ Acyl carrier Protein + fa3coa,Iso-C15:0 CoA Isopentadecanoyl-CoA in the cytosol. 13-methyl-tetra-decanoyl-ACP[acyl-carrier-protein] transferase (EC 2.3.1.180), encoded by A0A809NFD8.
- Coenzyme A + 12-methyl-tridecanoyl-ACP ⇌ Acyl carrier Protein + fa1coa,Iso-C14:0 CoA Isotetradecanoyl-CoA in the cytosol. 12-methyl-tridecanoyl-ACP[acyl-carrier-protein] transferase (EC 2.3.1.180), encoded by A0A809NFD8.
- Acyl carrier Protein + Isovaleryl-CoA ⇌ Coenzyme A + 3-methylbutanoyl-ACP,isovaleryl-ACP in the cytosol. 3-methylbutanoyl-CoA[acyl-carrier-protein] transferase (EC 2.3.1.180), encoded by A0A809NFD8.
- Coenzyme A + Palmitoyl-ACP (n-C16:0ACP) ⇌ Palmitoyl-CoA (n-C16:0CoA) + Acyl carrier Protein in the cytosol. hexadecanoyl-ACP[acyl-carrier-protein] transferase (EC 2.3.1.180), encoded by A0A809NFD8.
- Coenzyme A + Octadecanoyl-ACP (n-C18:0ACP) ⇌ Acyl carrier Protein + Stearoyl-CoA (n-C18:0CoA) in the cytosol. stearyl-ACP[acyl-carrier-protein] transferase (EC 2.3.1.180), encoded by A0A809NFD8.
- Phosphate + Acyl-[acyl-carrier protein] ⇌ H+ + Acyl carrier Protein + Acyl phosphate in the cytosol. Acyl-[acyl-carrier protein] + Orthophosphate <=> Acyl phosphate + Acyl-carrier protein (EC 2.3.1.180), encoded by A0A809MY56.
- Coenzyme A + Myristoyl-ACP (n-C14:0ACP) → Acyl carrier Protein + Tetradecanoyl-CoA (n-C14:0CoA) in the cytosol. tetradecanoyl-ACP[acyl-carrier-protein] transferase (EC 2.3.1.180), encoded by A0A809NFD8.
- Glycerol 3-phosphate + Dodecanoyl-ACP (n-C12:0ACP) → Acyl carrier Protein + 1-acyl-sn-glycerol 3-phosphate(2-) in the cytosol. glycerol-3-phosphate acyltransferase (C12:0) (EC 2.3.1.180), encoded by A0A7S7FP22 and A0A7S7FPF3.
- Glycerol 3-phosphate + Myristoyl-ACP (n-C14:0ACP) → Acyl carrier Protein + 1-tetradecanoyl-sn-glycerol 3-phosphate in the cytosol. glycerol-3-phosphate acyltransferase (C14:0) (EC 2.3.1.180), encoded by A0A7S7FP22 and A0A7S7FPF3.
- Glycerol 3-phosphate + ﻿cis-tetradec-7-enoyl-[acyl-carrier protein] (n-C14:1) → Acyl carrier Protein + 1-tetradec-7-enoyl-sn-glycerol 3-phosphate in the cytosol. glycerol-3-phosphate acyltransferase (C14:1) (EC 2.3.1.180), encoded by A0A7S7FP22 and A0A7S7FPF3.
- Glycerol 3-phosphate + Palmitoyl-ACP (n-C16:0ACP) → Acyl carrier Protein + 1-hexadecanoyl-sn-glycerol 3-phosphate in the cytosol. glycerol-3-phosphate acyltransferase (C16:0) (EC 2.3.1.180), encoded by A0A7S7FP22 and A0A7S7FPF3.
- Glycerol 3-phosphate + ﻿cis-hexadec-9-enoyl-[acyl-carrier protein] (n-C16:1) → Acyl carrier Protein + 1-hexadec-9-enoyl-sn-glycerol 3-phosphate in the cytosol. glycerol-3-phosphate acyltransferase (C16:1) (EC 2.3.1.180), encoded by A0A7S7FP22 and A0A7S7FPF3.
- Glycerol 3-phosphate + Octadecanoyl-ACP (n-C18:0ACP) → Acyl carrier Protein + 1-octadecanoyl-sn-glycerol 3-phosphate in the cytosol. glycerol-3-phosphate acyltransferase (C18:0) (EC 2.3.1.180), encoded by A0A7S7FP22 and A0A7S7FPF3.
- Glycerol 3-phosphate + cis-octadec-11-enoyl-[acyl-carrier protein] (n-C18:1) → Acyl carrier Protein + 1-octadec-11-enoyl-sn-glycerol 3-phosphate in the cytosol. glycerol-3-phosphate acyltransferase (C18:1) (EC 2.3.1.180), encoded by A0A7S7FP22 and A0A7S7FPF3.
- O2 + Glycerol 3-phosphate → Hydrogen peroxide + Dihydroxyacetone phosphate in the cytosol. Glycerol-3-phosphate oxidase (EC 1.1.3.21), encoded by C7TA95.
- Coenzyme A + Phosphatidate L rhamnosus → Acyl-CoA + 1 Acyl sn glycerol 3 phosphate L rhamnosus in the cytosol. Phosphatidate + CoA => 1-Acyl-sn-glycerol 3-phosphate + Acyl-CoA (EC 2.3.1.51), encoded by A0A809N527.

Genes: A0A809NFD8, A0A7S7FP22, A0A7S7FPF3, C7TA95, A0A809N527, A0A809MY56